# Cardiolipin Biosynthesis CL(13:0/a-15:0/i-19:0/i-22:0) (SMP0271104)

Organism: Mus musculus
Category: Metabolite Pathway / Metabolic

## Reactions among these elements
1. Dihydroxyacetone phosphate + NADH => Glycerol 3-phosphate + NAD; catalyst: Glycerol-3-phosphate dehydrogenase [NAD(+)], cytoplasmic (Gpd1)

## Proteins
Glycerol-3-phosphate dehydrogenase [NAD(+)], cytoplasmic (Gpd1, P13707); Glycerol-3-phosphate dehydrogenase [NAD(+)], cytoplasmic (Gpd1, Q5DTS5); 1-Acyl-sn-glycerol-3-phosphate acyltransferase epsilon (Agpat5, Q9D1E8); 1-acyl-sn-glycerol-3-phosphate acyltransferase epsilon (Agpat5, Q8CGN6); Phosphatidate cytidylyltransferase 2 (Cds2, Q99L43); Phosphatidate cytidylyltransferase 2 (Cds2, Q6NSU1); CDP-diacylglycerol--glycerol-3-phosphate 3-phosphatidyltransferase, mitochondrial (Pgs1, Q8BHF7); CDP-diacylglycerol--glycerol-3-phosphate 3-phosphatidyltransferase, mitochondrial (Pgs1, Q8R4R7); Phosphatidylglycerophosphatase and protein-tyrosine phosphatase 1 (Ptpmt1, Q66GT5); Phosphatidylglycerophosphatase and protein-tyrosine phosphatase 1 (Ptpmt1, Q9D622); Glycerol-3-phosphate acyltransferase; Cardiolipin synthase

## Genes in the diagram
Gpam, Crls1

## Metabolites
Anteisopentadecanoyl-CoA; CDP-DG(i-19:0/i-22:0); Coenzyme A; Cytidine monophosphate; Cytidine triphosphate; Dihydroxyacetone phosphate; Glycerol 3-phosphate; Hydrogen Ion; NAD; NADH; PG(16:0/16:0); Phosphate; Pyrophosphate; Tridecanoyl-CoA; Water

## Summary
Cardiolipin (CL) is an important component of the inner mitochondrial membrane where it constitutes about 20% of the total lipid composition. It is essential for the optimal function of numerous enzymes that are involved in mitochondrial energy metabolism (Wikipedia). Cardiolipin biosynthesis occurs mainly in the mitochondria, but there also exists an alternative synthesis route for CDP-diacylglycerol that takes place in the endoplasmic reticulum. This second route may supplement this pathway. All membrane-localized enzymes are coloured dark green in the image. First, dihydroxyacetone phosphate (or glycerone phosphate) from glycolysis is used by the cytosolic enzyme glycerol-3-phosphate dehydrogenase [NAD(+)] to synthesize sn-glycerol 3-phosphate. Second, the mitochondrial outer membrane enzyme glycerol-3-phosphate acyltransferase esterifies an acyl-group to the sn-1 position of sn-glycerol 3-phosphate to form 1-acyl-sn-glycerol 3-phosphate (lysophosphatidic acid or LPA). Third, the enzyme 1-acyl-sn-glycerol-3-phosphate acyltransferase converts LPA into phosphatidic acid (PA or 1,2-diacyl-sn-glycerol 3-phosphate) by esterifying an acyl-group to the sn-2 position of the glycerol backbone. PA is then transferred to the inner mitochondrial membrane to continue cardiolipin synthesis. Fourth, magnesium-dependent phosphatidate cytidylyltransferase catalyzes the conversion of PA into CDP-diacylglycerol. Fifth, CDP-diacylglycerol--glycerol-3-phosphate 3-phosphatidyltransferase synthesizes phosphatidylglycerophosphate (PGP). Sixth, phosphatidylglycerophosphatase and protein-tyrosine phosphatase dephosphorylates PGP to form phosphatidylglycerol (PG). Last, cardiolipin synthase catalyzes the synthesis of cardiolipin by transferring a phosphatidyl group from a second CDP-diacylglycerol to PG. It requires a divalent metal cation cofactor.

## References
PMID 3027100, PMID 3755721, PMID 3015943, PMID 1721057, PMID 16682971, PMID 16141072